One subsystem of bin1.fa_assembly.RAST.mdl (vicru93/Community-scale-metabolic-modelling-in-AD), a genome-scale metabolic model of an organism or community that the file does not name: 4 reactions and 9 genes.
The model file names no subsystems; reactions are grouped by the subsystem or pathway that their identifiers have in BiGG, VMH, KEGG or MetaCyc, so a group may be only a fragment of its pathway.

reaction | equation | compartment | EC | gene rule | PMID
D-Fructose-1,6-bisphosphate 1-phosphohydrolase | H2O + D-fructose-1,6-bisphosphate → Phosphate + D-fructose-6-phosphate | cytosol | 3.1.3.11 | bin1.fa_assembly.RAST.CDS.2090 and bin1.fa_assembly.RAST.CDS.2090_mRNA | -
D-fructose-1,6-bisphosphate D-glyceraldehyde-3-phosphate-lyase (glycerone-phosphate-forming) | D-fructose-1,6-bisphosphate ⇌ Glycerone-phosphate + Glyceraldehyde3-phosphate | cytosol | 4.1.2.13 | (bin1.fa_assembly.RAST.CDS.454 and bin1.fa_assembly.RAST.CDS.1340 and bin1.fa_assembly.RAST.CDS.454_mRNA and bin1.fa_assembly.RAST.CDS.1340_mRNA) or bin1.fa_assembly.RAST.CDS.1418 | -
Coenzyme B:coenzyme M:methanophenazine oxidoreductase | H+ + CoM-S-S-CoB + Dihydromethanophenazine ⇌ CoM + HTP + Methanophenazine | cytosol | 1.8.98.1 | bin1.fa_assembly.RAST.CDS.1996 and bin1.fa_assembly.RAST.CDS.1996_mRNA | -
S-(hydroxymethyl)glutathione synthase | GSH + Formaldehyde ⇌ S-(Hydroxymethyl)glutathione | cytosol | 4.4.1.22 | - | -

Subsystem: Methane metabolism